Ether lipid metabolism in Helicobacter pylori (strain P12)
Subsystem of Path2Models BMID000000142024, a genome-scale metabolic model of Helicobacter pylori (strain P12). It holds 4 reactions and 1 gene.
The model assigns no subsystems; reactions are grouped by the KEGG pathway of their KEGG reaction, so a group may be only a fragment of its pathway. Arrows are two-way because the pipeline did not curate directions.

reaction | equation | compartment | EC | gene rule | PMID
Plasmanylcholine 2-acylhydrolase | 1-alkyl-sn-glycero-3-phosphocholine + fatty acid anion <-> 2-acyl-1-alkyl-sn-glycero-3-phosphocholine + H2O | intracellular | 3.1.1.4 | HPP12_0507 | -
Acyl-CoA:1-alkyl-sn-glycero-3-phosphocholine O-acyltransferase | 1-alkyl-sn-glycero-3-phosphocholine + acyl-CoA <-> CoA + 2-acyl-1-alkyl-sn-glycero-3-phosphocholine | intracellular | 2.3.1.23, 2.3.1.63 | HPP12_0507 | -
Plasmenylethanolamine 2-acylhydrolase | 1-(alk-1-enyl)-sn-glycero-3-phosphoethanolamine + fatty acid anion <-> 1-(alk-1-enyl)-2-acyl-sn-glycero-3-phosphoethanolamine + H2O | intracellular | 3.1.1.4 | HPP12_0507 | -
Acyl-CoA:1-alkenylglycerophosphoethanolamine O-acyltransferase | CoA + 1-(alk-1-enyl)-2-acyl-sn-glycero-3-phosphoethanolamine <-> acyl-CoA + 1-(alk-1-enyl)-sn-glycero-3-phosphoethanolamine | intracellular | 2.3.1.121 | HPP12_0507 | -